One subsystem of 211110.3 (emmamglass/PATHGENN), a genome-scale metabolic model of Streptococcus agalactiae NEM316: 9 reactions and 16 genes.
The model file names no subsystems; reactions are grouped by the subsystem or pathway that their identifiers have in BiGG, VMH, KEGG or MetaCyc, so a group may be only a fragment of its pathway.
Gene identifiers with a prefix, such as aua:M673_00865, appear to be sequence matches in KEGG and can belong to other species.

1. (R)-S-Lactoylglutathione methylglyoxal-lyase (isomerizing), EC 4.4.1.5
   (R)-S-Lactoylglutathione ⇌ GSH + 2-Oxopropanal  (cytosol)
   Genes: aua:M673_00865 or sag:SAG1478 or sag:SAG1541

2. Glyoxalase Ii, EC 3.1.2.6
   H2O + (R)-S-Lactoylglutathione ⇌ D-Lactate + GSH + H+  (cytosol)
   Genes: phx:KGNDJEFE_00345 or san:gbs0568 or ccb:Clocel_2069 or vpn:A21D_03240 or erm:EYR00_07515

3. D-Lactate Dehydrogenase, EC 1.1.1.28
   NAD + D-Lactate ⇌ NADH + Pyruvate + H+  (cytosol)
   Genes: san:gbs0668

4. Pyruvate Formate Lyase, EC 2.3.1.54
   CoA + Pyruvate ⇌ Acetyl-CoA + Formate  (cytosol)
   Genes: san:gbs1772 or sag:SAG0331

5. Ppdk, EC 2.7.9.1
   ATP + Phosphate + Pyruvate → PPi + AMP + Phosphoenolpyruvate + 2 H+  (cytosol)
   Genes: san:gbs1714

6. Phosphoenolpyruvate Carboxylase, EC 4.1.1.31
   H2O + CO2 + Phosphoenolpyruvate ⇌ Oxaloacetate + Phosphate + H+  (cytosol)
   Genes: sag:SAG0759

7. NTP:pyruvate O2-phosphotransferase, EC 2.7.1.40
   NTP + Pyruvate ⇌ NDP + Phosphoenolpyruvate + H+  (cytosol)
   Genes: san:gbs0931

8. 'malic' enzyme, EC 1.1.1.38, 1.1.1.39
   L-Malate + NAD ⇌ NADH + CO2 + Pyruvate  (cytosol)
   Genes: sag:SAG1919

9. Acylphosphatase, EC 3.6.1.7
   H2O + Acetylphosphate → Phosphate + Acetate + H+  (cytosol)
   Genes: san:gbs1656

Genes: aua:M673_00865, sag:SAG1478, sag:SAG1541, phx:KGNDJEFE_00345, san:gbs0568, ccb:Clocel_2069, vpn:A21D_03240, erm:EYR00_07515, san:gbs1656, san:gbs1772, sag:SAG0331, san:gbs1714, sag:SAG0759, san:gbs0931, sag:SAG1919, san:gbs0668

Subsystem: Pyruvate metabolism